Pathway: Purine metabolism - Sulfolobus sp. S-194
KEGG pathway sull00230
Organism: Sulfolobus sp. S-194 (Prokaryotes > Archaea > Thermoproteota > Sulfolobus)
The steps and any description are KEGG's general ones. This genome's genes are matched to them by orthology.
Only part of this genome's gene assignments is listed here.
Class: Metabolism > Nucleotide metabolism

## Reactions
  5'-Phosphoribosyl-N-formylglycinamide => 2-(Formamido)-N1-(5'-phosphoribosyl)acetamidine. ATP + 5'-Phosphoribosyl-N-formylglycinamide + L-Glutamine + H2O <=> ADP + Orthophosphate + 2-(Formamido)-N1-(5'-phosphoribosyl)acetamidine + L-Glutamate (R04463, EC 6.3.5.3). Catalysed by phosphoribosylformylglycinamidine synthase subunit PurS: purS (EWF20_09560); phosphoribosylformylglycinamidine synthase subunit PurQ / glutaminase: purQ (EWF20_09565); phosphoribosylformylglycinamidine synthase subunit PurL: purL (EWF20_09570).
  Aminoimidazole ribotide => 5-Carboxyamino-1-(5-phospho-D-ribosyl)imidazole. ATP + Aminoimidazole ribotide + HCO3- <=> ADP + Orthophosphate + 5-Carboxyamino-1-(5-phospho-D-ribosyl)imidazole (R07404, EC 6.3.4.18). Catalysed by 5-(carboxyamino)imidazole ribonucleotide synthase: EWF20_05495.
  5-Carboxyamino-1-(5-phospho-D-ribosyl)imidazole <=> 1-(5-Phospho-D-ribosyl)-5-amino-4-imidazolecarboxylate (R07405, EC 5.4.99.18). Catalysed by 5-(carboxyamino)imidazole ribonucleotide mutase: purE (EWF20_05490).
  AMP <=> ADP. ATP + AMP <=> 2 ADP (R00127, EC 2.7.4.3). Catalysed by adenylate kinase: EWF20_01770.
  D-Ribose 5-phosphate => 5-Phospho-alpha-D-ribose 1-diphosphate. ATP + D-Ribose 5-phosphate <=> AMP + 5-Phospho-alpha-D-ribose 1-diphosphate (R01049, EC 2.7.6.1). Catalysed by ribose-phosphate pyrophosphokinase: EWF20_07810.
  dAMP <=> dADP. ATP + dAMP <=> ADP + dADP (R01547, EC 2.7.4.3). Catalysed by adenylate kinase: EWF20_01770.
  Urea => HCO3- + Ammonia. Urea + 2 H2O <=> HCO3- + 2 Ammonia (R13420, EC 3.5.1.5). Catalysed by urease subunit alpha: ureC (EWF20_07175).
  ATP => 3',5'-Cyclic AMP. ATP <=> 3',5'-Cyclic AMP + Diphosphate (R00089, EC 4.6.1.1). Catalysed by adenylate cyclase, class 2: cyaB (EWF20_02505).
  GTP => 3',5'-Cyclic GMP. GTP <=> 3',5'-Cyclic GMP + Diphosphate (R00434, EC 4.6.1.1). Catalysed by adenylate cyclase, class 2: cyaB.
  ITP => IDP. ITP + H2O <=> IDP + Orthophosphate (R00719, EC 3.6.1.73). Catalysed by inosine/xanthosine triphosphatase: yjjX (EWF20_12805).
  alpha-D-Ribose 1-phosphate <=> D-Ribose 5-phosphate (R01057, EC 5.4.2.2). Catalysed by phosphomannomutase / phosphoglucomutase: glmM (EWF20_02150).
  Sulfate => Adenylyl sulfate. ATP + Sulfate <=> Diphosphate + Adenylyl sulfate (R00529, EC 2.7.7.4). Catalysed by sulfate adenylyltransferase: sat (EWF20_00215).

## Modules complete in this genome
  Adenine ribonucleotide biosynthesis, IMP => ADP,ATP (M00049)
  PRPP biosynthesis, ribose-5P => PRPP (M00005)
